# Cardiolipin Biosynthesis CL(i-13:0/i-12:0/i-16:0/18:2(9Z,11Z)) (SMP0057064, PW057985)

Organism: Homo sapiens
Category: Disease

## Steps
1. NADH + Dihydroxyacetone phosphate + Hydrogen Ion => NAD + Glycerol 3-phosphate; enzyme: Glycerol-3-phosphate dehydrogenase [NAD(+)], cytoplasmic (GPD1)
2. Isotridecanoyl-CoA + Glycerol 3-phosphate => Coenzyme A + LPA(i-13:0/0:0); enzyme: Glycerol-3-phosphate acyltransferase 1, mitochondrial (GPAM)
3. LPA(i-13:0/0:0) + Isododecanoyl-CoA => Coenzyme A + PA(i-13:0/i-12:0); enzyme: 1-acyl-sn-glycerol-3-phosphate acyltransferase epsilon (AGPAT5)
4. Cytidine triphosphate + PA(i-13:0/i-12:0) => CDP-DG(i-13:0/i-12:0) + Pyrophosphate; enzyme: Phosphatidate cytidylyltransferase 2 (CDS2); EC 2.7.7.41
5. CDP-DG(i-13:0/i-12:0) + Glycerol 3-phosphate => Cytidine monophosphate + PGP(i-13:0/i-12:0); enzyme: CDP-diacylglycerol--glycerol-3-phosphate 3-phosphatidyltransferase, mitochondrial (PGS1); EC 2.7.8.5
6. Water + PGP(i-13:0/i-12:0) => PG(i-13:0/i-12:0) + Phosphate; enzyme: Phosphatidylglycerophosphatase and protein-tyrosine phosphatase 1 (PTPMT1)
7. CDP-DG(i-16:0/18:2(9Z,11Z)) + PG(i-13:0/i-12:0) => Cytidine monophosphate + CL(i-13:0/i-12:0/i-16:0/18:2(9Z,11Z)); enzyme: Cardiolipin synthase (CRLS1)

## Linked pathways
Glycolysis via Dihydroxyacetone phosphate

## Proteins
Phosphatidate cytidylyltransferase 2 (CDS2, O95674); Cardiolipin synthase (CRLS1, Q9UJA2); CDP-diacylglycerol--glycerol-3-phosphate 3-phosphatidyltransferase, mitochondrial (PGS1, Q32NB8); Glycerol-3-phosphate acyltransferase 1, mitochondrial (GPAM, Q9HCL2); Glycerol-3-phosphate dehydrogenase [NAD(+)], cytoplasmic (GPD1, P21695); Phosphatidylglycerophosphatase and protein-tyrosine phosphatase 1 (PTPMT1, Q8WUK0); 1-acyl-sn-glycerol-3-phosphate acyltransferase epsilon (AGPAT5, Q9NUQ2)

## Metabolites
CDP-DG(i-13:0/i-12:0); CDP-DG(i-16:0/18:2(9Z,11Z)); CL(i-13:0/i-12:0/i-16:0/18:2(9Z,11Z)); Coenzyme A; Cytidine monophosphate; Cytidine triphosphate; Dihydroxyacetone phosphate; Glycerol 3-phosphate; Hydrogen Ion; Isododecanoyl-CoA; Isotridecanoyl-CoA; LPA(i-13:0/0:0); NAD; NADH; PA(i-13:0/i-12:0); PG(i-13:0/i-12:0); PGP(i-13:0/i-12:0); Phosphate; Pyrophosphate; Water

## Description
Cardiolipin (CL) is an important component of the inner mitochondrial membrane where it constitutes about 20% of the total lipid composition. It is essential for the optimal function of numerous enzymes that are involved in mitochondrial energy metabolism. (Wikipedia) Cardiolipin biosynthesis occurs mainly in the mitochondria, but there also exists an alternative synthesis route for CDP-diacylglycerol that takes place in the endoplasmic reticulum. This second route may supplement this pathway. All membrane-localized enzymes are coloured dark green in the image. First, dihydroxyacetone phosphate (or glycerone phosphate) from glycolysis is used by the cytosolic enzyme glycerol-3-phosphate dehydrogenase [NAD(+)] to synthesize sn-glycerol 3-phosphate. Second, the mitochondrial outer membrane enzyme glycerol-3-phosphate acyltransferase esterifies an acyl-group to the sn-1 position of sn-glycerol 3-phosphate to form 1-acyl-sn-glycerol 3-phosphate (lysophosphatidic acid or LPA). Third, the enzyme 1-acyl-sn-glycerol-3-phosphate acyltransferase converts LPA into phosphatidic acid (PA or 1,2-diacyl-sn-glycerol 3-phosphate) by esterifying an acyl-group to the sn-2 position of the glycerol backbone. PA is then transferred to the inner mitochondrial membrane to continue cardiolipin synthesis. Fourth, magnesium-dependent phosphatidate cytidylyltransferase catalyzes the conversion of PA into CDP-diacylglycerol. Fifth, CDP-diacylglycerol--glycerol-3-phosphate 3-phosphatidyltransferase synthesizes phosphatidylglycerophosphate (PGP). Sixth, phosphatidylglycerophosphatase and protein-tyrosine phosphatase dephosphorylates PGP to form phosphatidylglycerol (PG). Last, cardiolipin synthase catalyzes the synthesis of cardiolipin by transferring a phosphatidyl group from a second CDP-diacylglycerol to PG. It requires a divalent metal cation cofactor. Newly synthesized cardiolipins undergo remodeling, a process carried out by the enzyme tafazzin. A mutated tafazzin gene disrupts this post-synthetic remodeling and causes Barth syndrome (BTHS), an X-linked human disease (PMID: 16973164). BTHS patients seem to lack acyl specificity and consequently, many potential cardiolipin species can exist (PMID: 16226238).

## References
PMID 16678169, PMID 21173190, PMID 22409430, PMID 18238778, PMID 16460752, PMID 24549054, PMID 7772607, PMID 14702039, PMID 17974005